A KEGG organism pathway
Organism: Methanosarcina barkeri 227 (Prokaryotes > Archaea > Methanobacteriota > Methanosarcina)
Derived from the reference map by orthology, which does not show that the pathway is active here.

[Reactions]
  3'-Phosphoadenylyl sulfate => Sulfite. Thioredoxin + 3'-Phosphoadenylyl sulfate <=> Thioredoxin disulfide + Sulfite + Adenosine 3',5'-bisphosphate (R02021, EC 1.8.4.8). Catalysed by phosphoadenosine phosphosulfate reductase: MSBR2_0612, MSBR2_3083.
  Hydrogen sulfide => L-Cysteine. O-Acetyl-L-serine + Hydrogen sulfide <=> L-Cysteine + Acetate (R00897, EC 2.5.1.47). Catalysed by cysteine synthase: MSBR2_1157.

The pathway described above: Sulfur cycle - Methanosarcina barkeri 227
KEGG pathway mbar01320
Class: Pathway map

[Modules complete in this genome]
  Cysteine biosynthesis, serine => cysteine (M00021)
